One subsystem of AGORA2 Salmonella enterica subsp enterica serovar Newport str SL317, a genome-scale metabolic model of Salmonella enterica subsp enterica serovar Newport str SL317, version 2.01: 3 reactions and 1 gene.

- 3-Fluorocyclohexadiene-cis,cis-1,2-diol-1-carboxylate + NAD+ -> 3-Fluorocatechol + CO2 + NADH in the cytosol. 3-fluorocyclohexadiene-cis,cis-1,2-diol-1-carboxylate:NAD+oxidoreductase (decarboxylating), encoded by WP_001112175.1.
- 4-Fluorocyclohexadiene-cis,cis-1,2-diol-1-carboxylate + NAD+ <-> 4-Fluorocatechol + CO2 + NADH in the cytosol. 4-fluorocyclohexadiene-cis,cis-1,2-diol-1-carboxylate:NAD+oxidoreductase (decarboxylating), encoded by WP_001112175.1.
- 5-Fluorocyclohexadiene-cis,cis-1,2-diol-1-carboxylate + NAD+ <-> 4-Fluorocatechol + CO2 + NADH in the cytosol. 5-Fluorocyclohexadiene-cis,cis-1,2-diol-1-carboxylate:NAD+oxidoreductase (decarboxylating), encoded by WP_001112175.1.

Subsystem: Fluorobenzoate degradation